One subsystem of Evidenced-Zma-Model_SEED_model (cropsinsilico/tissue-specific-FBA-models), a genome-scale metabolic model of Zea mays: 24 reactions and 40 genes.
The model file names no subsystems; reactions are grouped by the subsystem or pathway that their identifiers have in BiGG, VMH, KEGG or MetaCyc, so a group may be only a fragment of its pathway.

reaction | equation | compartment | EC | gene rule | PMID
FAD nucleotidohydrolase | H2O + FAD → AMP + FMN + 2 H+ | cytosol_0 | 3.6.1.9 | GRMZM5G819999_T02.CDS or GRMZM2G033634_T02.CDS or GRMZM2G033634_T04.CDS or GRMZM2G033634_T07.CDS or GRMZM2G033634_T06.CDS or GRMZM2G033634_T03.CDS or GRMZM2G033634_T01.CDS or GRMZM5G819999_T01.CDS or GRMZM2G033634_T05.CDS | -
ATP:FMN adenylyltransferase | ATP + FMN ⇌ PPi + FAD | cytosol_0 | 2.7.7.2 | GRMZM2G381933_T04.CDS or GRMZM2G381933_T01.CDS or GRMZM2G145792_T01.CDS or GRMZM2G149609_T01.CDS or GRMZM2G381933_T02.CDS or GRMZM2G381933_T03.CDS | -
Riboflavin-5-phosphate phosphohydrolase (acid optimum) | H2O + FMN ⇌ Riboflavin + Phosphate | cytosol_0 | 3.1.3.- | GRMZM2G135586_T01.CDS | -
6 7-Dimethyl-8-1-D-ribityllumazine 6 7-dimethyl-8-1-D-ribityllumazine 2 3-butanediyltransferase | 2 6-7-Dimethyl-8--1-D-ribityllumazine + H+ ⇌ Riboflavin + 4--1-D-Ribitylamino-5-aminouracil | cytosol_0 | 2.5.1.9 | GRMZM2G097820_T03.CDS or GRMZM2G097820_T02.CDS or GRMZM2G097820_T01.CDS | -
ATP:riboflavin 5'-phosphotransferase | Riboflavin + ATP → ADP + FMN + H+ | cytosol_0 | 2.7.1.26 | GRMZM2G027115_T01.CDS or GRMZM2G135586_T01.CDS or GRMZM2G027115_T02.CDS or GRMZM2G027115_T03.CDS | -
5-amino-6-D-ribitylaminouracil butanedionetransferase | 3-4-dihydroxy-2-butanone4-phosphate + 4--1-D-Ribitylamino-5-aminouracil ⇌ Phosphate + 6-7-Dimethyl-8--1-D-ribityllumazine + 2 H2O + H+ | cytosol_0 | 2.5.1.78 | GRMZM2G033219_T02.CDS or GRMZM2G143480_T01.CDS or GRMZM2G033219_T01.CDS or GRMZM2G143480_T03.CDS or GRMZM2G143480_T04.CDS or GRMZM2G143480_T02.CDS | -
pyrimidine phosphatase | Phosphate + 4--1-D-Ribitylamino-5-aminouracil → 5-Amino-6--5-phosphoribitylaminouracil + H2O | cytosol_0 | 3.1.3.- | unknown gene | -
5-amino-6-(5-phosphoribitylamino)uracil:NADP+ 1'-oxidoreductase | 5-Amino-6--5-phosphoribitylaminouracil + NADP ⇌ NADPH + H+ + 5-Amino-6--5-phosphoribosylaminouracil | cytosol_0 | 1.1.1.193 | GRMZM2G090068_T01.CDS | -
2 5-Diamino-6-hydroxy-4-5-phosphoribosylamino-pyrimidine 2-aminohydrolase | 2,5-Diamino-6-(5'-phosphoribosylamino)-4-pyrimidineone + H2O + H+ ⇌ 5-Amino-6--5-phosphoribosylaminouracil + NH3 | cytosol_0 | 3.5.4.26 | GRMZM2G090068_T01.CDS or GRMZM2G320099_T01.CDS | -
FAD pyrophosphatase d0 | H2O + FAD → AMP + FMN + 2 H+ | plastid_0 | 3.6.1.18 | GRMZM2G033634_T06.CDS or GRMZM2G033634_T07.CDS or GRMZM2G033634_T02.CDS or GRMZM2G033634_T03.CDS or GRMZM2G033634_T01.CDS or GRMZM2G033634_T05.CDS or GRMZM2G033634_T04.CDS | -
ATP:FMN adenylyltransferase | FMN + ATP ⇌ PPi + FAD | plastid_0 | 2.7.7.2 | GRMZM2G381933_T04.CDS or GRMZM2G381933_T01.CDS or GRMZM2G145792_T01.CDS or GRMZM2G149609_T01.CDS or GRMZM2G381933_T02.CDS or GRMZM2G381933_T03.CDS | -
FMN hydrolase d0 | H2O + FMN ⇌ Phosphate + Riboflavin | plastid_0 | 3.1.3.-, 3.1.3.102, 3.1.3.2 | GRMZM2G135586_T01.CDS | -
ATP:riboflavin 5'-phosphotransferase | ATP + Riboflavin → FMN + H+ + ADP | plastid_0 | 2.7.1.26 | GRMZM2G027115_T01.CDS or GRMZM2G027115_T02.CDS or GRMZM2G027115_T03.CDS | -
GTP 7 8-8 9-dihydrolase diphosphate-forming | GTP + 3 H2O ⇌ 2,5-Diamino-6-(5'-phosphoribosylamino)-4-pyrimidineone + PPi + Formate + 3 H+ | cytosol_0 | 3.5.4.25 | GRMZM2G336908_T02.CDS or GRMZM2G336908_T01.CDS or GRMZM2G156803_T02.CDS or GRMZM2G086365_T01.CDS or GRMZM2G156803_T01.CDS or GRMZM2G103152_T01.CDS or GRMZM2G103152_T04.CDS or GRMZM2G103152_T02.CDS or GRMZM2G105466_T01.CDS or GRMZM2G103152_T03.CDS | -
D-ribulose 5-phosphate formate-lyase L-3 4-dihydroxybutan-2-one 4-phosphate-forming | D-Ribulose5-phosphate ⇌ Formate + 3-4-dihydroxy-2-butanone4-phosphate + H+ | cytosol_0 | 4.1.99.12 | GRMZM2G336908_T02.CDS or GRMZM2G336908_T01.CDS or GRMZM2G156803_T02.CDS or GRMZM2G086365_T01.CDS or GRMZM2G156803_T01.CDS or GRMZM2G103152_T01.CDS or GRMZM2G103152_T04.CDS or GRMZM2G103152_T02.CDS or GRMZM2G105466_T01.CDS or GRMZM2G103152_T03.CDS | -
2 5-diamino-6-5-phospho-D-ribitylaminopyrimidin-43H-one NAD 1-oxidoreductase | 2,5-Diamino-6-(5'-phosphoribosylamino)-4-pyrimidineone + H+ + NADH → 2,5-diamino-6-ribitylamino-4(3H)-pyrimidinone 5'-phosphate + NAD | cytosol_0 | 1.1.1.302 | unknown gene | -
2,5-diamino-6-(5-phospho-D-ribitylamino)pyrimidin-4(3H)-one 2-aminohydrolase | 2,5-diamino-6-ribitylamino-4(3H)-pyrimidinone 5'-phosphate + H2O + H+ → 5-Amino-6--5-phosphoribitylaminouracil + NH3 | cytosol_0 | 3.5.4.- | unknown gene | -
GTP 7,8-8,9-dihydrolase (diphosphate-forming) | GTP + 3 H2O → 2,5-Diamino-6-(5'-phosphoribosylamino)-4-pyrimidineone + PPi + Formate + 3 H+ | plastid_0 | 3.5.4.25 | GRMZM2G336908_T02.CDS or GRMZM2G336908_T01.CDS or GRMZM2G156803_T02.CDS or GRMZM2G086365_T01.CDS or GRMZM2G156803_T01.CDS or GRMZM2G103152_T01.CDS or GRMZM2G103152_T04.CDS or GRMZM2G103152_T02.CDS or GRMZM2G105466_T01.CDS or GRMZM2G103152_T03.CDS | -
2,5-Diamino-6-hydroxy-4-(5-phosphoribosylamino)-pyrimidine 2-aminohydrolase | 2,5-Diamino-6-(5'-phosphoribosylamino)-4-pyrimidineone + H2O + H+ → 5-Amino-6--5-phosphoribosylaminouracil + NH3 | plastid_0 | 3.5.4.26 | GRMZM2G090068_T01.CDS or GRMZM2G320099_T01.CDS | -
5-amino-6-5-phosphoribitylaminouracil NADP 1-oxidoreductase d0 | 5-Amino-6--5-phosphoribitylaminouracil + NADP ⇌ NADPH + H+ + 5-Amino-6--5-phosphoribosylaminouracil | plastid_0 | 1.1.1.193 | GRMZM2G090068_T01.CDS | -
3,4-Dihydroxy-2-butanone 4-phosphate synthase | D-Ribulose5-phosphate → Formate + 3-4-dihydroxy-2-butanone4-phosphate + H+ | plastid_0 | 4.1.99.12 | GRMZM2G336908_T02.CDS or GRMZM2G336908_T01.CDS or GRMZM2G156803_T02.CDS or GRMZM2G086365_T01.CDS or GRMZM2G156803_T01.CDS or GRMZM2G103152_T01.CDS or GRMZM2G103152_T04.CDS or GRMZM2G103152_T02.CDS or GRMZM2G105466_T01.CDS or GRMZM2G103152_T03.CDS | -
5-amino-6-(D-ribitylamino)uracil butanedionetransferase | 3-4-dihydroxy-2-butanone4-phosphate + 4--1-D-Ribitylamino-5-aminouracil ⇌ Phosphate + 6-7-Dimethyl-8--1-D-ribityllumazine + 2 H2O + H+ | plastid_0 | 2.5.1.78 | GRMZM2G033219_T02.CDS or GRMZM2G143480_T01.CDS or GRMZM2G033219_T01.CDS or GRMZM2G143480_T03.CDS or GRMZM2G143480_T04.CDS or GRMZM2G143480_T02.CDS | -
6,7-Dimethyl-8-(1-D-ribityl)lumazine:6,7-dimethyl-8-(1-D-ribityl) | 2 6-7-Dimethyl-8--1-D-ribityllumazine + H+ → Riboflavin + 4--1-D-Ribitylamino-5-aminouracil | plastid_0 | 2.5.1.9 | GRMZM2G097820_T03.CDS or GRMZM2G097820_T02.CDS or GRMZM2G097820_T01.CDS | -
5-amino-6-(5-phosphoribitylamino)uracil phosphatase | H2O + 5-Amino-6--5-phosphoribitylaminouracil → 4--1-D-Ribitylamino-5-aminouracil + Phosphate | plastid_0 | 3.1.3.-, 3.1.3.104 | unknown gene | -

Genes: GRMZM2G097820_T03.CDS, GRMZM2G097820_T02.CDS, GRMZM2G097820_T01.CDS, GRMZM5G819999_T02.CDS, GRMZM2G033634_T02.CDS, GRMZM2G033634_T04.CDS, GRMZM2G033634_T07.CDS, GRMZM2G033634_T06.CDS, GRMZM2G033634_T03.CDS, GRMZM2G033634_T01.CDS, GRMZM5G819999_T01.CDS, GRMZM2G033634_T05.CDS, GRMZM2G381933_T04.CDS, GRMZM2G381933_T01.CDS, GRMZM2G145792_T01.CDS, GRMZM2G149609_T01.CDS, GRMZM2G381933_T02.CDS, GRMZM2G381933_T03.CDS, GRMZM2G336908_T02.CDS, GRMZM2G336908_T01.CDS, GRMZM2G156803_T02.CDS, GRMZM2G086365_T01.CDS, GRMZM2G156803_T01.CDS, GRMZM2G103152_T01.CDS, GRMZM2G103152_T04.CDS, GRMZM2G103152_T02.CDS, GRMZM2G105466_T01.CDS, GRMZM2G103152_T03.CDS, GRMZM2G135586_T01.CDS, GRMZM2G027115_T01.CDS, GRMZM2G027115_T02.CDS, GRMZM2G027115_T03.CDS, GRMZM2G090068_T01.CDS, GRMZM2G320099_T01.CDS, GRMZM2G033219_T02.CDS, GRMZM2G143480_T01.CDS, GRMZM2G033219_T01.CDS, GRMZM2G143480_T03.CDS, GRMZM2G143480_T04.CDS, GRMZM2G143480_T02.CDS

Subsystem: Riboflavin metabolism